AGORA2 Escherichia coli STEC B2F1, a genome-scale metabolic model of Escherichia coli STEC B2F1: subsystems with one or two reactions

Carbon fixation pathways in prokaryotes
- 3-hydroxypropanoyl-CoA(4-) <=> H2O + acryloyl-CoA(4-) in the cytosol. 3-Hydroxypropionyl-CoA hydro-lyase, encoded by BC34_RS11240 or BC34_RS03765.

Benzoate degradation
- CoA + 3-Oxoadipyl-CoA => Acetyl-CoA + Succinyl-CoA in the cytosol. 3-oxoadipyl-CoA thiolase (EC 2.3.1.174), no gene assigned.

Aminobenzoate degradation
- 4-nitrophenyl phosphate(2-) + H2O => H+ + phosphate + 4-Hydroxynitrobenzene, p-Nitrophenol in the cytosol. 4-Nitrophenyl phosphate phosphohydrolase (EC 3.1.3.1, 3.1.3.2, 3.1.3.41), encoded by BC34_RS21570.
- Benzamide + H2O => benzoate + Ammonium in the cytosol. Acylamide aminohydrolase (EC 3.5.1.4), encoded by BC34_RS22200.

Beta-alanine metabolism
- 4-Aminobutanal + H2O + NAD+ => 4-Aminobutanoate + 2 H+ + NADH in the cytosol. Aminobutyraldehyde Dehydrogenase (EC 1.2.1.-, 1.2.1.19, 1.2.1.3), encoded by BC34_RS16615.
- L-aspartate + H+ => beta-alanine + CO2 in the cytosol. Aspartate 1-Decarboxylase (EC 4.1.1.11, 4.1.1.15), encoded by 754084.3.4772.peg.

Transport, extracellular
- Benzamide [extracellular space] <=> Benzamide [periplasm]. Benzamide diffusion extracellular to periplasm, no gene assigned.

Biosynthesis of siderophore group nonribosomal peptides
- H2O + Isochorismate => 2,3-Dihydro-2,3-dihydroxybenzoate + Pyruvate in the cytosol. isochorismatase (EC 3.3.2.1), encoded by BC34_RS20360.
- 2,3-Dihydro-2,3-dihydroxybenzoate + NAD+ <=> 2,3-Dihydroxybenzoate + H+ + NADH in the cytosol. 2,3-dihydro-2,3-dihydroxybenzoate dehydrogenase (EC 1.3.1.28), encoded by BC34_RS20355.

Nucleotide sugar metabolism
- dTTP + D-Glucose 1-phosphate + H+ => dTDP-glucose(2-) + Diphosphate in the cytosol. Glucose-1-Phosphate Thymidylyltransferase (EC 2.7.7.24), encoded by BC34_RS04060 or BC34_RS21665 or BC34_RS12655.
- dTDP-glucose(2-) => dTDP-4-dehydro-6-deoxy-alpha-D-glucose(2-) + H2O in the cytosol. DTDPglucose 4, 6-Dehydratase (EC 4.2.1.46), encoded by BC34_RS04065 or BC34_RS12650.

Heparan sulfate degradation
- H2O + Lactulose => D-Fructose + D-Galactose in the cytosol. B-galactosidase (Lactulose), encoded by 754084.3.190_12.peg or 754084.3.3277_12.peg.

tRNA Charging
- L-Glutamyl-tRNA(Glu) + H+ + NADPH => L-Glutamate 1-semialdehyde + NADP+ + tRNA (Glu) in the cytosol. glutamyl-tRNA reductase (EC 1.2.1.70), encoded by BC34_RS17240.
- ATP + L-glutamate + tRNA (Glu) => AMP + L-Glutamyl-tRNA(Glu) + Diphosphate in the cytosol. Glutamyl-tRNA synthetase (EC 6.1.1.17), encoded by BC34_RS11020.

Miscellaneous
- CO2 + H2O <=> H+ + Bicarbonate in the cytosol. Carboxylic Acid Dissociation (EC 4.2.1.1), encoded by BC34_RS00335 or BC34_RS21760.

Squalene and cholesterol synthesis
- Isopentenyl diphosphate <=> Dimethylallyl diphosphate in the cytosol. Isopentenyl-Diphosphate D-Isomerase (EC 5.3.3.2), encoded by BC34_RS08795.

Oxidative phosphorylation
- H2O + Diphosphate => H+ + 2 phosphate in the cytosol. Inorganic Diphosphatase (EC 3.6.1.1), encoded by BC34_RS01680.

Selenoamino acid metabolism
- ATP + H2O + Selenide => AMP + phosphate + Selenophosphate in the cytosol. Selenophosphate Synthase (EC 2.7.9.3), encoded by BC34_RS14115.

Naphthalene degradation
- Naphthyl-2-methyl-succinic acid + Succinyl-CoA <=> Naphthyl-2-methyl-succinyl-CoA + Succinate in the cytosol. Acetyl-CoA:acetoacetyl-CoA transferase, alpha subunit (EC 2.8.3.8) (EC 2.8.3.-), encoded by (BC34_RS08295 or BC34_RS14455) and (BC34_RS08300 or BC34_RS14455).